Reactions with no subsystem in an organism or community that the file does not name
Subsystem of CL_bin_8_pep (JianfengLiu1/Biohydrogen_GEMs_iMeta), a genome-scale metabolic model of an organism or community that the file does not name. It holds 14 reactions and 7 genes.

1. Arginine deiminase
   L-Arginine + H2O => L-Citrulline + H+ + Ammonia  (cytosol)
   Genes: CL_bin_8_GM000443 or CL_bin_8_GM000849

2. CTP synthase (NH3)
   ATP + Ammonia + UTP => ADP + CTP + H+ + Phosphate  (cytosol)
   Genes: CL_bin_8_GM001231

3. Biomass reaction
   0.000223 10-Formyltetrahydrofolate + 0.513689 L-Alanine + 0.000223 S-Adenosyl-L-methionine + 0.295792 L-Arginine + 0.241055 L-Asparagine + 0.241055 L-Aspartate + 54.1248 ATP + 0.005205 Calcium + 0.005205 Chloride + 0.000576 CoA + 0.0001 Co2+ + 0.133508 CTP + 0.000709 Copper + 0.09158 L-Cysteine + 0.026166 DATP + 0.027017 DCTP + 0.027017 DGTP + 0.026166 DTTP + 0.000223 FAD + 0.006715 Fe2+ + 0.007808 Iron (Fe3+) + 0.26316 L-Glutamine + 0.26316 L-Glutamate + 0.612638 Glycine + 0.215096 GTP + 48.6015 H2O + 0.094738 L-Histidine + 0.290529 L-Isoleucine + 0.195193 Potassium + 0.450531 L-Leucine + 0.343161 L-Lysine + 0.153686 L-Methionine + 0.008675 Magnesium + 0.000223 5,10-Methylenetetrahydrofolate + 0.000691 Manganese + 0.0001 Menaquinol 8 + 0.001831 NAD+ + 0.000447 NADP+ + 0.185265 L-Phenylalanine + 0.221055 L-Proline + 0.000223 Pyridoxal 5'-phosphate + 0.000223 Riboflavin C17H20N4O6 + 0.215792 L-Serine + 0.004338 Sulfate + 0.000223 5,6,7,8-Tetrahydrofolate + 0.000223 Thiamine diphosphate + 0.253687 L-Threonine + 0.056843 L-Tryptophan + 0.137896 L-Tyrosine + 0.1 Undecaprenyl-diphospho-N-acetylmuramoyl-(N-acetylglucosamine)-L-ala-D-glu-meso-2,6-diaminopimeloyl-D-ala-D-ala + 0.144104 UTP + 0.423162 L-Valine + 0.000341 Zinc => 53.95 ADP + 53.95 H+ + 53.9457 Phosphate + 0.773903 Diphosphate  (cytosol)

4. Cysteine lyase (nadph)
   L-Cysteine + H+ + NADPH => L-Alanine + Hydrogen sulfide + NADP+  (cytosol)
   Genes: CL_bin_8_GM000955

5. Diaminohydroxyphosphoribosylaminopyrimidine deaminase
   2 5 Diamino 6 hydroxy 4 5 phosphoribosylamino pyrimidine + H2O => 5-Amino-6-(5'-phosphoribosylamino)uracil + Ammonia  (cytosol)

6. Glutamine synthetase
   ATP + L-Glutamate + Ammonia => ADP + L-Glutamine + Phosphate  (cytosol)
   Genes: CL_bin_8_GM000718

7. NADH oxidase, EC 1.6.3.1, 1.6.3.3
   H+ + NADH + O2 => Hydrogen peroxide + NAD+  (cytosol)
   Genes: CL_bin_8_GM000582

8. Phosphoserine aminotransferase
   3-Phosphohydroxypyruvate + L-Glutamate <=> 2-Oxoglutarate + O-Phospho-L-serine  (cytosol)
   Genes: CL_bin_8_GM001287

9. O-phospho-L-serine phosphohydrolase
   H2O + O-Phospho-L-serine => Phosphate + L-Serine  (cytosol)

10. Aromatic amino acid aminotransferase tryptophan
   4-Methyl-2-oxopentanoate + L-Tryptophan <=> Indolepyruvate + L-Leucine  (cytosol)

11. Homoserine deaminase, EC 4.4.1.1
   L-Homoserine => 2-Oxobutanoate + Ammonium  (cytosol)

12. ADD_respiratory1
   7 ADP + 11 H+ + 4 NADH + 2 O2 + 7 Phosphate => 7 ATP + 11 H2O + 4 NAD+  (cytosol)

13. NADH
   NADH <=> NAD+  (cytosol)

14. NADPH
   NADPH <=> NADP+  (cytosol)

Genes: CL_bin_8_GM000443, CL_bin_8_GM000849, CL_bin_8_GM001231, CL_bin_8_GM000955, CL_bin_8_GM000718, CL_bin_8_GM000582, CL_bin_8_GM001287